B_eggerthii (behzadk/ParaGEM): Nucleotide Metabolism
Organism: an organism or community that the file does not name
3 reactions and 3 genes.
The model file names no subsystems; reactions are grouped by the subsystem or pathway that their identifiers have in BiGG, VMH, KEGG or MetaCyc, so a group may be only a fragment of its pathway.

- AMP + Inorganic triphosphate <-> ADP + Diphosphate in the cytosol. Adenylate kinase (Inorganic triphosphate) (EC 2.7.4.3), encoded by EEC54847_1.
- CMP + H+ + H2O -> Ammonium + UMP in the cytosol. CMP deaminase (EC 3.5.4.12), encoded by EEC54714_1.
- ATP + Ammonium + UTP -> ADP + CTP + 2 H+ + Phosphate in the cytosol. CTP synthase  NH3 (EC 6.3.4.2), encoded by EEC53159_1.